SRR9220405.asm1 (Gibbons-Lab/2021_microbiome_course_data): Pentose phosphate pathway
Organism: an organism or community that the file does not name
15 reactions and 26 genes.
The model file names no subsystems; reactions are grouped by the subsystem or pathway that their identifiers have in BiGG, VMH, KEGG or MetaCyc, so a group may be only a fragment of its pathway.

1. Glucose 6-phosphate dehydrogenase, EC 1.1.1.363, 1.1.1.49
   D-Glucose 6-phosphate + NADP+ ⇌ 6-phospho-D-glucono-1,5-lactone + H+ + NADPH  (cytosol)
   Genes: k141_172_241
   Rhea 15841, 15842; KEGG R00835; MetaNetX MNXR99907

2. 6-phosphogluconolactonase, EC 3.1.1.31
   6-phospho-D-glucono-1,5-lactone + H2O → 6-Phospho-D-gluconate + H+  (cytosol)
   Genes: k141_128_67 or k141_172_241 or k141_35_39
   Rhea 12556, 12557; KEGG R02035; MetaNetX MNXR102539

3. 6-phosphogluconate dehydratase, EC 4.2.1.12
   6-Phospho-D-gluconate → 2-Dehydro-3-deoxy-D-gluconate 6-phosphate + H2O  (cytosol)
   Genes: k141_127_73 or k141_172_240 or k141_172_40
   Rhea 17277, 17278; KEGG R02036; MetaNetX MNXR97898

4. 2-dehydro-3-deoxy-phosphogluconate aldolase, EC 4.1.2.14, 4.1.2.55
   2-Dehydro-3-deoxy-D-gluconate 6-phosphate → Glyceraldehyde 3-phosphate + Pyruvate  (cytosol)
   Genes: k141_172_239 or k141_95_29
   Rhea 17089, 17090; KEGG R05605; MetaNetX MNXR97897

5. Transaldolase, EC 2.2.1.2
   Glyceraldehyde 3-phosphate + Sedoheptulose 7-phosphate ⇌ D-Erythrose 4-phosphate + D-Fructose 6-phosphate  (cytosol)
   Genes: k141_110_45 or k141_121_117 or k141_138_36
   Rhea 17053, 17054; KEGG R01827; MetaNetX MNXR104715

6. Sedoheptulose 1,7-bisphosphate D-glyceraldehyde-3-phosphate-lyase, EC 4.1.2.13
   Sedoheptulose 1,7-bisphosphate ⇌ Dihydroxyacetone phosphate + D-Erythrose 4-phosphate  (cytosol)
   Genes: k141_126_58 or k141_176_27 or k141_184_124 or k141_78_47
   Rhea 30167, 30168; KEGG R01829; MetaNetX MNXR99461

7. Transketolase, EC 2.2.1.1
   D-Erythrose 4-phosphate + D-Xylulose 5-phosphate ⇌ D-Fructose 6-phosphate + Glyceraldehyde 3-phosphate  (cytosol)
   Genes: k141_110_44 or k141_126_43
   Rhea 27626, 27627; KEGG R01830; MetaNetX MNXR104869

8. Transketolase, EC 2.2.1.1
   Alpha-D-Ribose 5-phosphate + D-Xylulose 5-phosphate ⇌ Glyceraldehyde 3-phosphate + Sedoheptulose 7-phosphate  (cytosol)
   Genes: k141_110_44 or k141_126_43
   MetaNetX MNXR104868

9. Phosphofructokinase (s7p), EC 2.7.1.11
   ATP + Sedoheptulose 7-phosphate → ADP + H+ + Sedoheptulose 1,7-bisphosphate  (cytosol)
   Genes: k141_121_83
   Rhea 31443, 31444; KEGG R01843; MetaNetX MNXR102510

10. Sedoheptulose-bisphosphatase, EC 3.1.3.11, 3.1.3.37
   H2O + Sedoheptulose 1,7-bisphosphate → Phosphate + Sedoheptulose 7-phosphate  (cytosol)
   Genes: k141_121_92
   Rhea 17461, 17462; KEGG R01845; MetaNetX MNXR104279

11. Phosphogluconate dehydrogenase, EC 1.1.1.351, 1.1.1.44
   6-Phospho-D-gluconate + NADP+ → CO2 + NADPH + D-Ribulose 5-phosphate  (cytosol)
   Genes: k141_142_1 or k141_184_110
   Rhea 10116, 10117; KEGG R01528; MetaNetX MNXR100389

12. Ribulose 5-phosphate 3-epimerase, EC 5.1.3.1
   D-Ribulose 5-phosphate ⇌ D-Xylulose 5-phosphate  (cytosol)
   Genes: k141_186_15 or k141_78_171
   Rhea 13677, 13678; KEGG R01529; MetaNetX MNXR104083

13. Ribose-5-phosphate isomerase, EC 5.3.1.6
   Alpha-D-Ribose 5-phosphate ⇌ D-Ribulose 5-phosphate  (cytosol)
   Genes: k141_126_73 or k141_59_81
   MetaNetX MNXR104084

14. Glucose 6 phosphate isomerase, EC 5.1.3.15, 5.3.1.9
   D-Glucose 6-phosphate ⇌ Beta D glucose 6 phosphate  (cytosol)
   Genes: k141_59_21
   MetaNetX MNXR99909

15. Beta-D-Glucose-6-phosphate NADP+ 1-oxoreductase, EC 1.1.1.363, 1.1.1.49
   Beta D glucose 6 phosphate + NADP+ → 6-phospho-D-glucono-1,5-lactone + H+ + NADPH  (cytosol)
   Genes: k141_172_241
   KEGG R02736; MetaNetX MNXR99903

Genes: k141_172_239, k141_95_29, k141_127_73, k141_172_240, k141_172_40, k141_126_58, k141_176_27, k141_184_124, k141_78_47, k141_172_241, k141_59_21, k141_142_1, k141_184_110, k141_121_83, k141_128_67, k141_35_39, k141_186_15, k141_78_171, k141_126_73, k141_59_81, k141_121_92, k141_110_45, k141_121_117, k141_138_36, k141_110_44, k141_126_43